One subsystem of Path2Models BMID000000141946, a genome-scale metabolic model of Spirochaeta caldaria (strain ATCC 51460 / DSM 7334 / H1): 6 reactions and 20 genes.
The model assigns no subsystems; reactions are grouped by the KEGG pathway of their KEGG reaction, so a group may be only a fragment of its pathway. Arrows are two-way because the pipeline did not curate directions.

reaction | equation | compartment | EC | gene rule | PMID
UDP-N-acetylmuramoyl-L-alanine:D-glutamate ligase(ADP-forming) | H(+) + ADP + phosphate + UDP-N-acetylmuramoyl-L-alanyl-D-glutamate(4-) <-> UDP-N-acetylmuramoyl-L-alaninate(3-) + ATP + D-glutamate | intracellular | 6.3.2.9 | Spica_0978 or MetaCyc_GHIK_1007_MONOMER | -
glutamate racemase | L-glutamate <-> D-glutamate | intracellular | 5.1.1.3 | Spica_1162 or MetaCyc_GHIK_1201_MONOMER | -
UDP-N-acetylmuramate:L-alanine ligase (ADP-forming) | H(+) + UDP-N-acetylmuramoyl-L-alaninate(3-) + ADP + phosphate <-> ATP + L-alanine zwitterion + UDP-N-acetyl-alpha-D-muramate | intracellular | 6.3.2.8 | Spica_1579 or MetaCyc_GHIK_1625_MONOMER | -
L-Glutamine amidohydrolase | H2O + L-glutamine zwitterion <-> NH4(+) + L-glutamate | intracellular | 1.4.1.13, 1.4.7.1, 3.5.1.2, 3.5.1.38, 4.3.3.6, 6.3.5.4, 6.3.5.5 | Spica_1646 or MetaCyc_GHIK_959_MONOMER or MetaCyc_GHIK_981_MONOMER or MetaCyc_GHIK_136_MONOMER or MetaCyc_GHIK_904_MONOMER or MetaCyc_GHIK_1911_MONOMER or MetaCyc_GHIK_1912_MONOMER | -
L-Glutamate:NADP+ oxidoreductase (deaminating) | H2O + NADP(+) + L-glutamate <-> H(+) + NH4(+) + 2-oxoglutarate + NADPH | intracellular | 1.4.1.13, 1.4.1.2, 1.4.1.3, 1.4.1.4 | Spica_0934 or Spica_0135 or Spica_1321 or Spica_1858 or Spica_1859 or MetaCyc_GHIK_28_MONOMER or MetaCyc_GHIK_136_MONOMER or MetaCyc_GHIK_962_MONOMER or MetaCyc_GHIK_1911_MONOMER | -
L-glutamate:NAD+ oxidoreductase (deaminating) | H2O + NAD(+) + L-glutamate <-> H(+) + NADH(2-) + NH4(+) + 2-oxoglutarate | intracellular | 1.4.1.2, 1.4.1.3, 1.4.1.4 | Spica_0934 or Spica_0135 or Spica_1321 or Spica_1858 or Spica_1859 | -

Genes: Spica_0934, Spica_0135, Spica_1321, Spica_1858, Spica_1859, MetaCyc_GHIK_28_MONOMER, MetaCyc_GHIK_136_MONOMER, MetaCyc_GHIK_962_MONOMER, MetaCyc_GHIK_1911_MONOMER, Spica_1579, MetaCyc_GHIK_1625_MONOMER, Spica_0978, MetaCyc_GHIK_1007_MONOMER, Spica_1162, MetaCyc_GHIK_1201_MONOMER, Spica_1646, MetaCyc_GHIK_959_MONOMER, MetaCyc_GHIK_981_MONOMER, MetaCyc_GHIK_904_MONOMER, MetaCyc_GHIK_1912_MONOMER

Subsystem: D-Glutamine and D-glutamate metabolism